output_orthofinder_from_ec042 (PaulineGHG/aucomana): TCA cycle VIII (Chlamydia)
Organism: an organism or community that the file does not name
6 reactions and 10 genes.

1. 2-oxoglutarate dehydrogenase complex
   2-oxoglutarate + coenzyme A + NAD+ => succinyl-CoA + CO2 + NADH  (cytosol)
   Genes: EcHS_A0773

2. succinyl-CoA synthetase beta chain
   succinate + coenzyme A + ATP <=> succinyl-CoA + ADP + phosphate  (cytosol)
   Genes: EcHS_A0775

3. aspartate aminotransferase
   L-aspartate + 2-oxoglutarate <=> oxaloacetate + L-glutamate  (cytosol)
   Genes: EcHS_A1036

4. NAD-dependent malic enzyme
   (S)-malate + NAD+ <=> oxaloacetate + NADH + H+  (cytosol)
   Genes: (EcHS_A3425) or (EcHS_A1564)

5. fumarate hydratase class I, anaerobic
   (S)-malate <=> H2O + fumarate  (cytosol)
   Genes: (EcHS_A1686) or (EcHS_A1687) or (EcHS_A4363)

6. fumarate reductase
   an electron-transfer quinone + succinate <=> an electron-transfer quinol + fumarate  (cytosol)
   Genes: (EcHS_A4397) or (EcHS_A4398)

Genes: EcHS_A0773, EcHS_A1036, EcHS_A1686, EcHS_A1687, EcHS_A4363, EcHS_A3425, EcHS_A1564, EcHS_A4397, EcHS_A4398, EcHS_A0775